AGORA2 Mycobacterium abscessus 5S 0921, a genome-scale metabolic model of Mycobacterium abscessus 5S 0921: subsystems with one or two reactions
Reactions are grouped by the subsystem they have in other AGORA2 strains.

- 1-Hydroxy-2-naphthoate + 2 H+ + NADH + O2 => 1,2-Naphthalenediol + CO2 + H2O + NAD+ in the cytoplasm. Salicylate hydroxylase (EC 1.14.13.1), encoded by HK06_RS08745 or HK06_RS16715.
- H+ + NADH + O2 + Salicylic acid, o-Hydroxybenzoic acid => Catechol + CO2 + H2O + NAD+ in the cytoplasm. salicylate,NADH:oxygen oxidoreductase (1-hydroxylating, decarboxylating) (EC 1.14.13.1), encoded by HK06_RS16715 or HK06_RS08745.
Subsystem: Polycyclic aromatic hydrocarbon degradation

- 3-hydroxypropanoyl-CoA(4-) <=> H2O + acryloyl-CoA(4-) in the cytoplasm. 3-Hydroxypropionyl-CoA hydro-lyase, encoded by HK06_RS03990 or HK06_RS08640 or HK06_RS08965 or HK06_RS11340 or HK06_RS22205 or HK06_RS11905 or HK06_RS08480 or HK06_RS11395 or HK06_RS14155 or HK06_RS05815 or HK06_RS11350 or HK06_RS19795 or HK06_RS09815 or HK06_RS02090 or HK06_RS11345 or HK06_RS15665 or HK06_RS02840 or HK06_RS22195 or HK06_RS02180 or HK06_RS24440 or HK06_RS11805 or HK06_RS05805.
Subsystem: Carbon fixation pathways in prokaryotes

- 4-nitrophenyl phosphate(2-) + H2O => H+ + phosphate + 4-Hydroxynitrobenzene, p-Nitrophenol in the cytoplasm. 4-Nitrophenyl phosphate phosphohydrolase (EC 3.1.3.1, 3.1.3.2, 3.1.3.41), encoded by HK06_RS00105.
- Benzamide + H2O => benzoate + Ammonium in the cytoplasm. Acylamide aminohydrolase (EC 3.5.1.4), encoded by HK06_RS13775.
Subsystem: Aminobenzoate degradation

- L-arabinitol + NADP+ <=> L-arabinose + H+ + NADPH in the cytoplasm. L-arabinitol:NADP oxidoreductase (EC 1.1.1.21), encoded by HK06_RS19560 or HK06_RS10645.
- L-Ribulose 5-phosphate <=> L-Xylulose 5-phosphate in the cytoplasm. L-ribulose-5-phosphate 3-epimerase, encoded by 1001732.3.2379_38.peg.
Subsystem: Pentose and glucuronate interconversions

- 4 H+ [cytoplasm] + 0.5 O2 [cytoplasm] + Ubiquinol-8 [cytoplasm] => H2O [cytoplasm] + 4 H+ [extracellular] + Ubiquinone-8 [cytoplasm]. Cytochrome Cbb3 oxidase (Ubiquinol) (EC 1.10.3.10), encoded by 1001732.3.1557_5.peg or 1001732.3.1558_8.peg or 1001732.3.1566_7.peg or 1001732.3.2201_6.peg or 1001732.3.2338_7.peg or 1001732.3.3474_6.peg or 1001732.3.712_6.peg.
- H2O + Diphosphate => H+ + 2 phosphate in the cytoplasm. Inorganic Diphosphatase (EC 3.6.1.1), encoded by HK06_RS23635.
Subsystem: Oxidative phosphorylation

- NG,NG-Dimethyl-L-arginine + H2O <=> L-citrulline + Dimethylamine in the cytoplasm. NG,NG-Dimethyl-L-arginine dimethylamidohydrolase (EC 3.5.3.18), encoded by HK06_RS05900.
- H2O + Peptide-L-methionine + Oxidized thioredoxin <=> Peptide-L-methionine (R)-S-oxide + Reduced thioredoxin in the cytoplasm. Peptide-methionine thioredoxin-disulfide S-oxidoreductase, encoded by HK06_RS10505.
Subsystem: Others

- dTTP + D-Glucose 1-phosphate + H+ => dTDP-glucose(2-) + Diphosphate in the cytoplasm. Glucose-1-Phosphate Thymidylyltransferase (EC 2.7.7.24), encoded by HK06_RS04230.
- dTDP-glucose(2-) => dTDP-4-dehydro-6-deoxy-alpha-D-glucose(2-) + H2O in the cytoplasm. DTDPglucose 4, 6-Dehydratase (EC 4.2.1.46), encoded by HK06_RS06200.
Subsystem: Nucleotide sugar metabolism

- L-Glutamyl-tRNA(Glu) + H+ + NADPH => L-Glutamate 1-semialdehyde + NADP+ + tRNA (Glu) in the cytoplasm. glutamyl-tRNA reductase (EC 1.2.1.70), encoded by HK06_RS04805.
- ATP + L-glutamate + tRNA (Glu) => AMP + L-Glutamyl-tRNA(Glu) + Diphosphate in the cytoplasm. Glutamyl-tRNA synthetase (EC 6.1.1.17), encoded by HK06_RS08875.
Subsystem: tRNA Charging

- GTP + H2O => 7,8-dihydroneopterin 3-triphosphate(4-) + Formate + H+ in the cytoplasm. GTP Cyclohydrolase I (EC 3.5.4.16), encoded by 1001732.3.381_1.peg.
- 4a-hydroxytetrahydrobiopterin => 6,7-dihydrobiopterin + H2O in the cytoplasm. Tetrahydrobiopterin-4A-Carbinolamine Dehydratase, encoded by HK06_RS20690.
Subsystem: Tetrahydrobiopterin metabolism

- L-ascorbate + H+ <=> L-xylo-Hexulonolactone in the cytoplasm. L-gulono-1,4-lactone oxidase (EC 1.1.3.8), encoded by HK06_RS00010.
- L-gulono-1,4-lactone + O2 => Hydrogen peroxide + L-xylo-Hexulonolactone in the cytoplasm. L-gulono-1,4-lactone oxidase (EC 1.1.3.8), encoded by HK06_RS00010.
Subsystem: Ascorbate and aldarate metabolism

- CO2 + H2O <=> H+ + Bicarbonate in the cytoplasm. Carboxylic Acid Dissociation (EC 4.2.1.1), encoded by HK06_RS23435 or HK06_RS15205 or HK06_RS09925 or HK06_RS04165 or HK06_RS09385.
Subsystem: Miscellaneous

- CoA + H+ + Hydroxymethylglutaryl-CoA <=> Acetoacetyl-CoA + Acetyl-CoA + H2O in the cytoplasm. Hydroxymethylglutaryl CoA synthase (EC 2.3.3.10), encoded by HK06_RS11360.
- Isopentenyl diphosphate <=> Dimethylallyl diphosphate in the cytoplasm. Isopentenyl-Diphosphate D-Isomerase (EC 5.3.3.2), encoded by HK06_RS09165.
Subsystem: Squalene and cholesterol synthesis

- H2O + selenomethionine <=> 2-Oxobutanoate + Methaneselenol + Ammonium in the cytoplasm. Cystathionine Gamma-Lyase (EC 4.4.1.1), encoded by 1001732.3.3376.peg or 1001732.3.860.peg.
Subsystem: Selenoamino acid metabolism

- H2O + Isochorismate => 2,3-Dihydro-2,3-dihydroxybenzoate + Pyruvate in the cytoplasm. isochorismatase (EC 3.3.2.1), encoded by HK06_RS08225.
Subsystem: Biosynthesis of siderophore group nonribosomal peptides

- dTDP-4-dehydro-6-deoxy-L-mannose(2-) + H+ + NADPH <=> dTDP-L-rhamnose + NADP+ in the cytoplasm. dTDP-4-dehydrorhamnose reductase, reversible (EC 1.1.1.133), encoded by HK06_RS07020.
Subsystem: Lipopolysaccharide biosynthesis